# Teichoic acid biosynthesis - Desulfovibrio sp. 86
KEGG pathway delf00552
Organism: Desulfovibrio sp. 86 (Prokaryotes > Bacteria > Thermodesulfobacteriota > Desulfovibrio)
Genes are placed on KEGG's reference pathway by orthology. The organism may not use every step.
Only part of this genome's gene assignments is listed here.
Class: Metabolism > Glycan biosynthesis and metabolism

Teichoic acids (TAs) are a class of cell surface glycopolymers found in the cell wall of Gram-positive bacteria. They are anionic polymers consisting of glycerol phosphate (GroP) or ribitol phosphate (RboP) repeat units linked by phosphodiester bonds. There are two types of teichoic acids: wall teichoic acid (WTA), which is attached to peptidoglycan by a disaccharide linkage unit, and lipoteichoic acid (LTA), which is attached to the plasma membrane by the Glc-DAG anchor. The repat units of both WTA and LTA may further be modified by glycosyl residues and/or D-alanine esters, generating structural variations.

Reactions
  di-trans,poly-cis-Undecaprenyl diphosphate => di-trans,poly-cis-Undecaprenyl phosphate. di-trans,poly-cis-Undecaprenyl diphosphate + H2O <=> di-trans,poly-cis-Undecaprenyl phosphate + Orthophosphate (R05627, EC 3.6.1.27). Catalysed by undecaprenyl-diphosphatase: uppP (DESU86_0141).
